One subsystem of Path2Models BMID000000142652, a genome-scale metabolic model of Helicobacter pylori (strain F16): 1 reaction and 1 gene.
The model assigns no subsystems; reactions are grouped by the KEGG pathway of their KEGG reaction, so a group may be only a fragment of its pathway. Arrows are two-way because the pipeline did not curate directions.

1. delta2-isopentenyl-diphosphate:tRNA isopentenyltransferase, EC 2.5.1.75, 2.5.1.8
   Dimethylallyl diphosphate + polynucleotide <=> diphosphate(3-) + tRNA containing 6-isopentenyladenosine  (intracellular)
   Genes: HPF16_1312

Subsystem: Zeatin biosynthesis